Methane metabolism in [Eubacterium] sp. CAG:248 (metagenomic species pangenome msp_0161)
Subsystem of Gut microbiome atlas model msp_0161, a genome-scale metabolic model of [Eubacterium] sp. CAG:248 (metagenomic species pangenome msp_0161). It holds 7 reactions.
The model file names no subsystems; reactions are grouped by the subsystem or pathway that their identifiers have in BiGG, VMH, KEGG or MetaCyc, so a group may be only a fragment of its pathway.

reaction | equation | compartment | EC | gene rule | PMID
rxn03644 | D-arabino-6-Phospho-hex-3-ulose <=> D-fructose-6-phosphate | cytosol | 5.-.-.- | - | -
rxn00545: ATP:D-fructose-6-phosphate 1-phosphotransferase | ATP + D-fructose-6-phosphate => ADP + D-fructose-1,6-bisphosphate | cytosol | 2.7.1.11 | - | -
rxn00549: D-Fructose-1,6-bisphosphate 1-phosphohydrolase | H2O + D-fructose-1,6-bisphosphate => Phosphate + H+ + D-fructose-6-phosphate | cytosol | 3.1.3.11 | - | -
rxn00786: D-Fructose-1,6-bisphosphate D-glyceraldehyde-3-phosphate-lyase | D-fructose-1,6-bisphosphate <=> Glycerone-phosphate + Glyceraldehyde3-phosphate | cytosol | 4.1.2.13 | - | -
rxn06299: Hydrogen:(acceptor) oxidoreductase | Coenzyme F420 + H2 => Reduced coenzyme F420 | cytosol | 1.12.98.1 | - | -
rxn07849 | H2O + Formylmethanofuran <=> Formate + Methanofuran | cytosol | 1.2.99.5 | - | -
rxn00103: Formate:NADP+ oxidoreductase | NADP + Formate => NADPH + CO2 | cytosol | 1.2.1.43 | - | -